One subsystem of LF_bin_27_pep (JianfengLiu1/Biohydrogen_GEMs_iMeta), a genome-scale metabolic model of an organism or community that the file does not name: 10 reactions and 7 genes.
The model file names no subsystems; reactions are grouped by the subsystem or pathway that their identifiers have in BiGG, VMH, KEGG or MetaCyc, so a group may be only a fragment of its pathway.

1. 3-sulfino-alanine transaminase (irreversible), EC 2.6.1.1
   3-Sulfino-L-alanine + 2-Oxoglutarate + H+ <-> 3-Sulfinopyruvate + L-Glutamate  (cytosol)
   Genes: LF_bin_27_GM000884
   MetaNetX MNXR94980

2. Alanyl aminopeptidase (cys-gly), EC 3.4.11.1, 3.4.11.2, 3.4.11.23, 3.4.13.-, 3.4.13.18
   Cys Gly + H2O -> L-Cysteine + Glycine  (cytosol)
   Genes: LF_bin_27_GM000141 or LF_bin_27_GM001074 or LF_bin_27_GM001939
   Rhea 28783, 28784; KEGG R00899; MetaNetX MNXR95828

3. Cysteine Desulfhydrase, EC 4.4.1.1, 4.4.1.28, 4.4.1.8
   L-Cysteine + H2O -> Hydrogen sulfide + Ammonium + Pyruvate  (cytosol)
   Genes: LF_bin_27_GM000950 or LF_bin_27_GM001099
   Rhea 24931, 24932; KEGG R00782; MetaNetX MNXR96994

4. Cysteine synthase, EC 2.5.1.47, 2.5.1.65
   O-Acetyl-L-serine + Hydrogen sulfide -> Acetate + L-Cysteine + H+  (cytosol)
   Genes: LF_bin_27_GM000570
   Rhea 14829, 14830; KEGG R00897; MetaNetX MNXR97007

5. Cysteine desulfurase
   L-Cysteine <-> L-Alanine + Sulfur  (cytosol)
   Genes: LF_bin_27_GM001074
   MetaNetX MNXR138195

6. Cysteine transaminase, EC 2.6.1.1, 2.6.1.3
   2-Oxoglutarate + L-Cysteine -> L-Glutamate + Mercaptopyruvate  (cytosol)
   Genes: LF_bin_27_GM000884
   Rhea 17441, 17442; KEGG R00895, R00896; MetaNetX MNXR96990

7. Cysteine synthase, EC 2.5.1.47, 2.5.1.65
   O-Acetyl-L-serine + Hydrogen sulfide -> Acetate + L-Cysteine + H+  (cytosol)
   Genes: LF_bin_27_GM000570
   Rhea 14829, 14830; KEGG R00897; MetaNetX MNXR97007

8. ASPA2
   3-Sulfino-L-alanine + 2-Oxoglutarate + H+ -> 3-Sulfinopyruvate + L-Glutamate  (cytosol)

9. Serine O-acetyltransferase, EC 2.3.1.30
   Acetyl-CoA + L-Serine <-> O-Acetyl-L-serine + CoA  (cytosol)
   Rhea 24560, 24561; KEGG R00586; MetaNetX MNXR104275

10. Cysteine synthase  Thiosulfate, EC 2.5.1.47, 2.5.1.49, 4.2.99.8
   O-Acetyl-L-serine + Reduced thioredoxin + Thiosulfate -> Acetate + L-Cysteine + H+ + Sulfite + Oxidized thioredoxin  (cytosol)
   Genes: LF_bin_27_GM000570
   KEGG R04859; MetaNetX MNXR95636

Genes: LF_bin_27_GM000884, LF_bin_27_GM000570, LF_bin_27_GM000141, LF_bin_27_GM001074, LF_bin_27_GM001939, LF_bin_27_GM000950, LF_bin_27_GM001099

Subsystem: Cysteine Metabolism